gapfilled (petemeng/metagenomics-best-practices): Mannan Metabolism
Organism: an organism or community that the file does not name
7 reactions and 2 genes.
The model file names no subsystems; reactions are grouped by the subsystem or pathway that their identifiers have in BiGG, VMH, KEGG or MetaCyc, so a group may be only a fragment of its pathway.

1. Hydrolysis of galactomannan
   Galactomannan(n=4 repeat units mannose, alpha-1,4 man) + 3 H2O -> D-Galactose + 3 D-Mannose  (cytosol)
   Genes: SGB_024__k141_31494_180 and SGB_024__k141_38992_65
   MetaNetX MNXR99988

2. Hydrolysis of galactomannan
   Galactomannan(n=6 repeat units mannose, alpha-1,4 man) + 5 H2O -> 2 D-Galactose + 4 D-Mannose  (cytosol)
   Genes: SGB_024__k141_31494_180 and SGB_024__k141_38992_65
   MetaNetX MNXR99990

3. Hydrolysis of glucomannan
   Glucomannan (n=4 repeat units, glc beta-1,4 man) + 3 H2O -> D-Glucose + 3 D-Mannose  (cytosol)
   Genes: SGB_024__k141_38992_65
   MetaNetX MNXR100181

4. Hydrolysis of glucomannan
   Glucomannan (n=6 repeat units, glc beta-1,4 man) + 5 H2O -> 2 D-Glucose + 4 D-Mannose  (cytosol)
   Genes: SGB_024__k141_38992_65
   MetaNetX MNXR100183

5. Mannase
   H2O + Mannotetraose -> D-Mannose + Mannotriose (beta-1,4)  (cytosol)
   Genes: SGB_024__k141_38992_65
   MetaNetX MNXR101388

6. Mannase
   H2O + Mannotriose (beta-1,4) -> D-Mannose + Mannobiose (beta-1,4)  (cytosol)
   Genes: SGB_024__k141_38992_65
   MetaNetX MNXR101387

7. Mannase
   H2O + Mannobiose (beta-1,4) -> 2 D-Mannose  (cytosol)
   Genes: SGB_024__k141_38992_65
   MetaNetX MNXR101386